EMBL GEMs Treponema medium ATCC 700293: Inorganic Ion Transport and Metabolism
Organism: Treponema medium ATCC 700293
13 reactions and 8 genes.
The model file names no subsystems; reactions are grouped by the subsystem or pathway that their identifiers have in BiGG, VMH, KEGG or MetaCyc, so a group may be only a fragment of its pathway.

1. Calcium / sodium antiporter (1:1)
   Calcium [cytosol] + Sodium [periplasm] ⇌ Sodium [cytosol] + Calcium [periplasm]
   Genes: WP_016522164.1

2. Cadmium (+2) transport in via permease (no H+)
   Cadmium [periplasm] → Cadmium [cytosol]

3. Chloride transport out via proton antiport (2:1) (periplasm)
   H+ [cytosol] + 2 Chloride [periplasm] → 2 Chloride [cytosol] + H+ [periplasm]
   Genes: WP_016670496.1

4. Cobalt II transport via ABC system periplasm I
   ATP [cytosol] + H2O [cytosol] + Co2+ [periplasm] → ADP [cytosol] + Co2+ [cytosol] + H+ [cytosol] + Phosphate [cytosol]

5. Iron (II) transport via ABC system (periplasm)
   ATP [cytosol] + H2O [cytosol] + Fe2+ [periplasm] → ADP [cytosol] + Fe2+ [cytosol] + H+ [cytosol] + Phosphate [cytosol]
   Genes: WP_016523767.1

6. Potassium transport in via proton symport (periplasm)
   H+ [periplasm] + Potassium [periplasm] → H+ [cytosol] + Potassium [cytosol]
   Genes: WP_016522210.1 or (WP_016522210.1 and WP_016522211.1)

7. Magnesium (Mg+2) ABC transporter (ubtake, periplasm), EC 3.6.3.2
   ATP [cytosol] + H2O [cytosol] + Magnesium [periplasm] → ADP [cytosol] + H+ [cytosol] + Magnesium [cytosol] + Phosphate [cytosol]
   Genes: WP_016670504.1

8. Nitrious oxide transport (diffusion)
   Nitrous oxide [periplasm] ⇌ Nitrous oxide [cytosol]
   Genes: none (spontaneous)

9. Ammonia reversible transport (periplasm)
   Ammonium [periplasm] ⇌ Ammonium [cytosol]
   Genes: none (spontaneous)

10. Nitrate transport in via nitrite antiport (periplasm)
   Nitrite [cytosol] + Nitrate [periplasm] → Nitrate [cytosol] + Nitrite [periplasm]

11. Zinc (Zn+2) ABC transporter, efflux (periplasm), EC 3.6.3.5
   ATP [cytosol] + H2O [cytosol] + Zinc [cytosol] → ADP [cytosol] + H+ [cytosol] + Phosphate [cytosol] + Zinc [periplasm]
   Genes: WP_016522544.1

12. Copper (Cu+2) ABC transporter (periplasm), EC 3.6.3.4
   ATP [cytosol] + Cu2+ [cytosol] + H2O [cytosol] → ADP [cytosol] + H+ [cytosol] + Phosphate [cytosol] + Cu2+ [periplasm]
   Genes: WP_016522293.1

13. Copper transport in via permease (no H+)
   Cu2+ [periplasm] → Cu2+ [cytosol]

Genes: WP_016522164.1, WP_016670496.1, WP_016522293.1, WP_016523767.1, WP_016522210.1, WP_016522211.1, WP_016670504.1, WP_016522544.1